Pathway: RNA degradation - Salmonella enterica subsp. enterica serovar Typhimurium 138736
KEGG pathway seni03018
Organism: Salmonella enterica subsp. enterica serovar Typhimurium 138736 (Prokaryotes > Bacteria > Enterobacteria > Salmonella)
Derived from the reference map by orthology, which does not show that the pathway is active here.
Class: Genetic Information Processing > Folding, sorting and degradation

The correct processing, quality control and turnover of cellular RNA molecules are critical to many aspects in the expression of genetic information. In eukaryotes, two major pathways of mRNA decay exist and both pathways are initiated by poly(A) shortening of the mRNA. In the 5' to 3' pathway, this is followed by decapping which then permits the 5' to 3' exonucleolytic degradation of transcripts. In the 3' to 5' pathway, the exosome, a large multisubunit complex, plays a key role. The exosome exists in archaeal cells, too. In bacteria, endoribonuclease E, a key enzyme involved in RNA decay and processing, organizes a protein complex called degradosome. RNase E or R interacts with the phosphate-dependent exoribonuclease polynucleotide phosphorylase, DEAD-box helicases, and additional factors in the RNA-degrading complex.

Genes:
- CY43_15665: RNA pyrophosphohydrolase [K08311; EC 3.6.1.-]
- rne (CY43_06040): ribonuclease E [K08300; EC 3.1.26.12]
- CY43_20500: ATP-dependent RNA helicase RhlB [K03732; EC 5.6.2.7]
- eno (CY43_15400): enolase [K01689; EC 4.2.1.11]
- CY43_17090: polynucleotide phosphorylase/polyadenylase [K00962; EC 2.7.7.8]
- CY43_04395: ATP-dependent RNA helicase RhlE [K11927; EC 5.6.2.7]
- CY43_22775: exoribonuclease R [K12573; EC 3.1.13.1]
- CY43_17080: DEAD/DEAH box helicase [K05592; EC 5.6.2.7]
- CY43_20710: ATP-dependent DNA helicase RecQ [K03654; EC 5.6.2.4]
- rho (CY43_20510): transcription termination factor Rho [K03628]
- CY43_21245: 6-phosphofructokinase [K00850; EC 2.7.1.11]
- dnaK (CY43_00055): molecular chaperone DnaK [K04043]
- groEL (CY43_22585): molecular chaperone GroEL [K04077; EC 5.6.1.7]
- hfq (CY43_22740): RNA-binding protein Hfq [K03666]
- CY43_13365: polyphosphate kinase [K00937; EC 2.7.4.1]
- pcnB (CY43_00925): poly(A) polymerase I [K00970; EC 2.7.7.19]
